A KEGG organism pathway
Organism: Ureaplasma diversum (Prokaryotes > Bacteria > Mycoplasmatota > Ureaplasma)
The steps and any description are KEGG's general ones. This genome's genes are matched to them by orthology.
Only part of this genome's gene assignments is listed here.

[Reactions]
D-Mannose 6-phosphate <=> D-Mannose 1-phosphate (R01818, EC 5.4.2.8). Catalysed by phosphomannomutase: JM47_00205.

This pathway is Biosynthesis of nucleotide sugars - Ureaplasma diversum.
KEGG pathway ude01250
Class: Pathway map
